Cardiolipin Biosynthesis CL(18:2(9Z,12Z)/18:2(9Z,12Z)/20:3(11Z,14Z,17Z)/22:6(4Z,7Z,10Z,13Z,16Z,19Z)) (SMP0217732)

Organism: Homo sapiens
Category: Metabolite Pathway / Metabolic

Summary:
Cardiolipin (CL) is an important component of the inner mitochondrial membrane where it constitutes about 20% of the total lipid composition. It is essential for the optimal function of numerous enzymes that are involved in mitochondrial energy metabolism (Wikipedia). Cardiolipin biosynthesis occurs mainly in the mitochondria, but there also exists an alternative synthesis route for CDP-diacylglycerol that takes place in the endoplasmic reticulum. This second route may supplement this pathway. All membrane-localized enzymes are coloured dark green in the image. First, dihydroxyacetone phosphate (or glycerone phosphate) from glycolysis is used by the cytosolic enzyme glycerol-3-phosphate dehydrogenase [NAD(+)] to synthesize sn-glycerol 3-phosphate. Second, the mitochondrial outer membrane enzyme glycerol-3-phosphate acyltransferase esterifies an acyl-group to the sn-1 position of sn-glycerol 3-phosphate to form 1-acyl-sn-glycerol 3-phosphate (lysophosphatidic acid or LPA). Third, the enzyme 1-acyl-sn-glycerol-3-phosphate acyltransferase converts LPA into phosphatidic acid (PA or 1,2-diacyl-sn-glycerol 3-phosphate) by esterifying an acyl-group to the sn-2 position of the glycerol backbone. PA is then transferred to the inner mitochondrial membrane to continue cardiolipin synthesis. Fourth, magnesium-dependent phosphatidate cytidylyltransferase catalyzes the conversion of PA into CDP-diacylglycerol. Fifth, CDP-diacylglycerol--glycerol-3-phosphate 3-phosphatidyltransferase synthesizes phosphatidylglycerophosphate (PGP). Sixth, phosphatidylglycerophosphatase and protein-tyrosine phosphatase dephosphorylates PGP to form phosphatidylglycerol (PG). Last, cardiolipin synthase catalyzes the synthesis of cardiolipin by transferring a phosphatidyl group from a second CDP-diacylglycerol to PG. It requires a divalent metal cation cofactor.

References:
PMID 16678169, PMID 21173190, PMID 22409430, PMID 18238778, PMID 24549054, PMID 7772607, PMID 14702039, PMID 17974005